Xenobiotics metabolism in Campylobacter jejuni subsp jejuni LMG 23223
Subsystem of AGORA2 Campylobacter jejuni subsp jejuni LMG 23223, a genome-scale metabolic model of Campylobacter jejuni subsp jejuni LMG 23223, version 2.01. It holds 25 reactions and 18 genes.

reaction | equation | compartment | EC | gene rule | PMID
APOR: alcophosphamide:NAD+ oxidoreductase | Aldophosphamide + H+ + NADH <=> Alcophosphamide + NAD+ | cytosol | - | CJE104_RS00525 or WP_002872958.1 | -
CBZALDDH: 2-carboxybenzaldehyde dehydrogenase | H2O + NAD+ + o-Formylbenzoic acid <=> 2 H+ + NADH + Phthalate | cytosol | - | WP_002872498.1 or CJE104_RS05395 | -
CHDAH: cyclohexane-1,2-dione acylhydrolase (decyclizing) | 6-Oxohexanoate + H+ <=> Cyclohexan-1,2-dione + H2O | cytosol | - | WP_002857697.1 | -
CLPOR: cis-3-Chloro-2-propene-1-ol:NAD+ oxidoreductase | cis-3-Chloro-2-propene-1-ol + NAD+ <=> cis-3-Chloroallyl aldehyde + H+ + NADH | cytosol | - | CJE104_RS00525 or WP_002872958.1 | -
DHFUAH: 5,6-dihydro-5-fluorouracil amidohydrolase | 5,6-Dihydro-5-fluorouracil + H2O <=> alpha-Fluoro-beta-ureidopropionic acid + H+ | cytosol | - | CJE104_RS06350 | -
DOFCAH: 5-deoxy-5-fluorocytidine aminohydrolase | 5-Deoxy-5-fluorocytidine + H2O + H+ <=> 5-Deoxy-5-fluorouridine + Ammonium | cytosol | - | CJE104_RS02260 | -
FALDOR: formaldehyde:NAD+ oxidoreductase (mycothiol-formylating) | formaldehyde + Mycothiol + NAD+ <=> H+ + NADH + S-Formylmycothiol | cytosol | - | WP_002872498.1 or CJE104_RS05395 | -
FDOUPT: ATP:5-fluorodeoxyuridine 5-phosphotransferase | 5-Fluorodeoxyuridine + ATP <=> 5-Fluorodeoxyuridine monophosphate + ADP | cytosol | - | WP_002818256.1 | -
FUMNPRT: 5-fluorouridine monophosphate:diphosphate phospho-alpha-D-ribosyl-transferase | 5-Fluorouracil + H+ + 5-Phospho-alpha-D-ribose 1-diphosphate <=> 5-Fluorouridine monophosphate + Diphosphate | cytosol | - | WP_002857257.1 or CJE104_RS01525 | -
GEMPPT: ATP:guanidinoethyyl-methyl-phosphate phosphotransferase | ATP + Guanidinoethyl methyl phosphate <=> ADP + H+ + N-Phosphoguanidinoethyl methyl phosphate | cytosol | - | WP_002859644.1 or CJE104_RS03840 | -
HMR_7038: Trichloroethanol:NAD+ Oxidoreductase | Chloral Hydrate + H+ + NADH => Trichloroethanol + H2O + NAD+ | cytosol | 1.1.1.1 | CJE104_RS00525 or WP_002872958.1 | -
HMSALDOR: 4-Hydroxymethylsalicylaldehyde: NAD+ Oxidoreductase | 2-Hydroxy-4-hydroxymethyl-benzaldehyde + H2O + NAD+ <=> 4-Hydroxymethylsalicylate + 2 H+ + NADH | cytosol | - | WP_002872498.1 or CJE104_RS05395 | -
HNALDOR: 1-Hydroxy-2-naphthaldehyde: NAD+ Oxidoreductase | 1-Hydroxy-2-naphthaldehyde + H2O + NAD+ <=> 1-Hydroxy-2-naphthoate + 2 H+ + NADH | cytosol | - | CJE104_RS05395 or WP_002872498.1 | -
HPTHOOR: 4-hydroxy-5-phenyltetrahydro-1,3-oxazin-2-one:NAD+ oxidoreductase | 4-Hydroxy-5-phenyltetrahydro-1,3-oxazin-2-one + NAD+ <=> 5-Phenyl-1,3-oxazinane-2,4-dione + H+ + NADH | cytosol | - | CJE104_RS00525 or WP_002872958.1 | -
MDOCPPT: ATP:5-methyldeoxycytidine-5-phosphate phosphotransferase | ATP + Deoxy-5-methylcytidylate <=> 5-Methyldeoxycytidine diphosphate + ADP | cytosol | - | WP_002854049.1 | -
MSALDOR: 3-Methylsalicylaldehyde: NAD+ Oxidoreductase | H2O + 2-Hydroxy-3-methylbenzaldehyde + NAD+ <=> 3-Methylsalicylate + 2 H+ + NADH | cytosol | - | CJE104_RS05395 or WP_002872498.1 | -
NPTHALDOR: 1-Naphthaldehyde: NAD+ Oxidoreductase | 1-Naphthaldehyde + H2O + NAD+ <=> alpha-Naphthoic acid + 2 H+ + NADH | cytosol | - | WP_002872498.1 or CJE104_RS05395 | -
NPTHLTOR: 2-Naphthaldehyde: NAD+ Oxidoreductase | 2-Naphthaldehyde + H2O + NAD+ <=> beta-Naphthoic acid + 2 H+ + NADH | cytosol | - | WP_002872498.1 or CJE104_RS05395 | -
PCNH: Penicillin hydrolase | H2O + Penicillin <=> H+ + Penicilloic acid | cytosol | - | CJE104_RS06350 | -
PENTAMH: Pentanamide amidohydrolase | H2O + Pentanamide <=> Valeric Acid + Ammonium | cytosol | - | WP_002858255.1 or WP_002873044.1 | -
PNCLNH: Penicillin G Hydrolase | H2O + Penicillin G => Benzylpenicilloic acid + H+ | cytosol | - | CJE104_RS06350 | -
PPDMCOR: 2-phenyl-1,3-propanediol monocarbamate:NAD+ oxidoreductase | 2-Phenyl-1,3-propanediol monocarbamate + NAD+ <=> 3-Carbamoyl-2-phenylpropionaldehyde + H+ + NADH | cytosol | - | CJE104_RS00525 or WP_002872958.1 | -
TCLPOR: trans-3-Chloro-2-propene-1-ol:NAD+ oxidoreductase | NAD+ + trans-3-Chloro-2-propene-1-ol <=> H+ + NADH + trans-3-Chloroallyl aldehyde | cytosol | - | WP_002872958.1 or CJE104_RS00525 | -
TIMNPOR: 6-thioinosine 5-monophosphate:NAD+ oxidoreductase | 6-Thioinosine 5-monophosphate + H2O + NAD+ <=> 6-Thioxanthine 5-monophosphate + H+ + NADH | cytosol | - | WP_002852968.1 | -
VMCNPT: ATP:viomycin O-phosphotransferase | ATP + Viomycin <=> ADP + H+ + O-Phosphoviomycin | cytosol | - | CJE104_RS01125 or WP_002872983.1 | -

Genes: CJE104_RS00525, WP_002872958.1, WP_002872498.1, CJE104_RS05395, WP_002857697.1, CJE104_RS06350, CJE104_RS02260, WP_002818256.1, WP_002857257.1, CJE104_RS01525, WP_002859644.1, CJE104_RS03840, WP_002854049.1, WP_002858255.1, WP_002873044.1, WP_002852968.1, CJE104_RS01125, WP_002872983.1